# Cardiolipin Biosynthesis CL(12:0/i-14:0/22:0/a-25:0) (SMP0620595)

Organism: Rattus norvegicus
Category: Metabolite Pathway / Metabolic
Propagated by homology from SMP0193668

## Description
Cardiolipin (CL) is an important component of the inner mitochondrial membrane where it constitutes about 20% of the total lipid composition. It is essential for the optimal function of numerous enzymes that are involved in mitochondrial energy metabolism (Wikipedia). Cardiolipin biosynthesis occurs mainly in the mitochondria, but there also exists an alternative synthesis route for CDP-diacylglycerol that takes place in the endoplasmic reticulum. This second route may supplement this pathway. All membrane-localized enzymes are coloured dark green in the image. First, dihydroxyacetone phosphate (or glycerone phosphate) from glycolysis is used by the cytosolic enzyme glycerol-3-phosphate dehydrogenase [NAD(+)] to synthesize sn-glycerol 3-phosphate. Second, the mitochondrial outer membrane enzyme glycerol-3-phosphate acyltransferase esterifies an acyl-group to the sn-1 position of sn-glycerol 3-phosphate to form 1-acyl-sn-glycerol 3-phosphate (lysophosphatidic acid or LPA). Third, the enzyme 1-acyl-sn-glycerol-3-phosphate acyltransferase converts LPA into phosphatidic acid (PA or 1,2-diacyl-sn-glycerol 3-phosphate) by esterifying an acyl-group to the sn-2 position of the glycerol backbone. PA is then transferred to the inner mitochondrial membrane to continue cardiolipin synthesis. Fourth, magnesium-dependent phosphatidate cytidylyltransferase catalyzes the conversion of PA into CDP-diacylglycerol. Fifth, CDP-diacylglycerol--glycerol-3-phosphate 3-phosphatidyltransferase synthesizes phosphatidylglycerophosphate (PGP). Sixth, phosphatidylglycerophosphatase and protein-tyrosine phosphatase dephosphorylates PGP to form phosphatidylglycerol (PG). Last, cardiolipin synthase catalyzes the synthesis of cardiolipin by transferring a phosphatidyl group from a second CDP-diacylglycerol to PG. It requires a divalent metal cation cofactor.

## References
PMID 15057822, PMID 22673903, PMID 15489334, PMID 15632090